AGORA2 Staphylococcus aureus subsp aureus USA300 TCH1516: Reactions with no subsystem
Organism: Staphylococcus aureus subsp aureus USA300 TCH1516
15 reactions and 21 genes.

reaction | equation | compartment | EC | gene rule | PMID
ATP synthase (four protons for one ATP) | ADP [cytosol] + 4 H+ [extracellular space] + phosphate [cytosol] -> ATP [cytosol] + H2O [cytosol] + 3 H+ [cytosol] | several | 3.6.3.14 | USA300HOU_RS11360 and USA300HOU_RS11355 and unknown genes and USA300HOU_RS11375 and unknown gene and USA300HOU_RS11365 and unknown gene and USA300HOU_RS11370 | -
cytochrome oxidase bd (ubiquinol-8: 2 protons) | 2 H+ [cytosol] + 0.5 O2 [cytosol] + Ubiquinol-8 [cytosol] -> H2O [cytosol] + 2 H+ [extracellular space] + Ubiquinone-8 [cytosol] | several | 1.10.3.14 | 451516.9.1084.peg or 451516.9.1085_19.peg | -
hydrogenase (ubiquinone-8: 2 protons) | Hydrogen [cytosol] + 2 H+ [cytosol] + Ubiquinone-8 [cytosol] -> 2 H+ [extracellular space] + Ubiquinol-8 [cytosol] | several | 1.12.99.6 | unknown genes and USA300HOU_RS05410 and unknown genes | -
NADH dehydrogenase (ubiquinone-8 ) | H+ + NADH + Ubiquinone-8 -> NAD+ + Ubiquinol-8 | cytosol | 1.6.5.3 | (USA300HOU_RS04650 or USA300HOU_RS04665) or USA300HOU_RS02275 | -
Nitrate reductase (Ubiquinol-8) | 2 H+ [cytosol] + Nitrate [cytosol] + Ubiquinol-8 [cytosol] -> H2O [cytosol] + 2 H+ [extracellular space] + Nitrite [cytosol] + Ubiquinone-8 [cytosol] | several | 1.7.99.4 | 451516.9.2486_3.peg or 451516.9.2487_4.peg or 451516.9.2488_2.peg or 451516.9.2489_1.peg | -
nitrite Reductase (NADH) | 5 H+ + 3 NADH + Nitrite -> 2 H2O + 3 NAD+ + Ammonium | cytosol | 1.7.1.15 | 451516.9.2491_52.peg or 451516.9.2492_49.peg | -
Nitrite reductase (NADP) | 5 H+ + 3 NADPH + Nitrite -> 2 H2O + 3 NADP+ + Ammonium | cytosol | 1.7.1.4 | 451516.9.2491_52.peg or 451516.9.2492_49.peg | -
Cytochrome oxidase, proton pump (Menaquinol) | 4 H+ [cytosol] + Menaquinol 8 [cytosol] + 0.5 O2 [cytosol] -> H2O [cytosol] + 4 H+ [extracellular space] + Menaquinone 8 [cytosol] | several | 1.10.3.12 | 451516.9.1057_10.peg or 451516.9.1058_9.peg or 451516.9.1059_11.peg or 451516.9.1060_12.peg | -
NADH dehydrogenase (menaquinone-8 & 0 protons) | H+ + Menaquinone 8 + NADH -> Menaquinol 8 + NAD+ | cytosol | 1.6.5.3 | (USA300HOU_RS04650 or USA300HOU_RS04665) or USA300HOU_RS02275 | -
cytochrome oxidase bd (menaquinol-8: 2 protons) | 2 H+ [cytosol] + Menaquinol 8 [cytosol] + 0.5 O2 [cytosol] -> H2O [cytosol] + 2 H+ [extracellular space] + Menaquinone 8 [cytosol] | several | 1.10.3.12 | 451516.9.1084.peg or 451516.9.1085_19.peg | -
bio1 | 0.0079397 10-Formyltetrahydrofolate + 0.0079397 2-Demethylmenaquinone 8 + 0.0079397 5-Methyltetrahydrofolate + 0.0079397 acyl carrier protein + 0.0018061 Peptidoglycan polymer (n subunits) + 0.0079397 Adenosylcobalamin + 0.0018061 Anteisoheptadecanoyllipoteichoic acid (n=24), linked, unsubstituted + 0.0018061 Anteisoheptadecanoyllipoteichoic acid (n=24), linked, N-acetyl-D-glucosamine + 0.0018061 Anteisoheptadecanoyllipoteichoic acid (n=24), linked, D-alanine substituted + 0.0018061 Anteisoheptadecanoyllipoteichoic acid (n=24), linked, glucose substituted + 0.26756 L-alanine + 0.0079397 S-Adenosyl-L-methionine + 0.1934 L-arginine + 0.14833 L-asparagine + 0.14833 L-aspartate + 41.2914 ATP + 0.0079397 calcium(2+) + 0.0079397 Chloride + 0.0085871 cardiolipin (tetraoctadecanoyl, n-C18:0) + 0.0085871 cardiolipin (14-methyl-hexadecanoyl, anteiso-C17) + 0.0085871 cardiolipin (15-methyl-hexadecanoyl, iso-C17) + 0.0079397 CoA + 0.0079397 Co2+ + 0.026124 CTP + 0.0079397 Cu2+ + 0.056954 L-cysteine + 0.018089 dATP + 0.0087892 dCTP + 0.0087892 dGTP + DNA replication + 0.018089 dTTP + 0.0079397 FAD + 0.0079397 Fe2+ + 0.0079397 Fe3+ + 0.261 L-glutamine + 0.261 L-glutamate + 0.40933 Glycine + 0.0018061 glycerol teichoic acid (n=45), linked, unsubstituted + 0.0018061 glycerol teichoic acid (n=45), linked, D-ala substituted + 0.0018061 glycerol teichoic acid (n=45), linked, glucose substituted + 0.0079397 Reduced glutathione + 0.042403 GTP + 41.257 H+ + 0.081948 L-histidine + 0.0018061 Isoheptadecanoyllipoteichoic acid (n=24), linked, unsubstituted + 0.0018061 Isoheptadecanoyllipoteichoic acid (n=24), linked, N-acetyl-D-glucosamine + 0.0018061 Isoheptadecanoyllipoteichoic acid (n=24), linked, D-alanine substituted + 0.0018061 Isoheptadecanoyllipoteichoic acid (n=24), linked, glucose substituted + 0.27043 L-isoleucine + 0.0079397 potassium + 0.34746 L-leucine + 0.3237 L-lysine + 0.1135 L-methionine + 0.0079397 magnesium + 0.0079397 Mn2+ + 0.0079397 Menaquinone 8 + 0.0079397 NAD+ + 0.0079397 NADP+ + 0.0085871 phosphatidylethanolamine (dioctadecanoyl, n-C18:0) + 0.0085871 Phosphatidylethanolamine (14-methyl-hexadecanoyl, anteiso-C17) + 0.0085871 Phosphatidylethanolamine (15-methyl-hexadecanoyl, iso-C17) + 0.0085871 Phosphatidylglycerol (dioctadecanoyl, n-C18:0) + 0.0085871 Phosphatidylglycerol (14-methyl-hexadecanoyl, anteiso-C17) + 0.0085871 Phosphatidylglycerol (15-methyl-hexadecanoyl, iso-C17) + 0.17619 L-phenylalanine + 0.0079397 Protoheme + 0.16103 L-proline + Protein biosynthesis + 0.0079397 Putrescine + 0.0079397 Pyridoxal 5-phosphate + 0.0079397 Ubiquinone-8 + 0.0079397 Riboflavin + RNA transcription + 0.21675 L-serine + 0.0079397 Siroheme + 0.0079397 sulfate + 0.0079397 Spermidine + 0.0018061 Stearoyllipoteichoic acid (n=24), linked, unsubstituted + 0.0018061 Stearoyllipoteichoic acid (n=24), linked, N-acetyl-D-glucosamine + 0.0018061 Stearoyllipoteichoic acid (n=24), linked, D-alanine substituted + 0.0018061 Stearoyllipoteichoic acid (n=24), linked, glucose substituted + 0.0018061 minor teichoic acid (acetylgalactosamine glucose phosphate, n=30) + 0.001806 teichuronic acid (GlcA + GalNac, 45 repeating unit) + 0.0079397 5,6,7,8-Tetrahydrofolate + 0.0079397 Thiamine diphosphate + 0.18684 L-threonine + 0.054496 L-tryptophan + 0.11104 L-tyrosine + 0.0018061 Undecaprenyl diphosphate + 0.001806 UDP-D-glucuronate + 0.028225 UTP + 0.30772 L-valine + 0.0079397 Zinc -> 0.0072242 Peptidoglycan polymer (n-1 subunits) + 41.257 ADP + 0.0079397 apoprotein + Produced biomass + 0.0079397 Cobinamide + 0.0079397 5,6-Dimethylbenzimidazole + 45.354 H2O + 41.2491 phosphate + 0.1849 Diphosphate | cytosol | - | - | -
Nitrate reductase (Menaquinol-8) | 2 H+ [cytosol] + Menaquinol 8 [cytosol] + Nitrate [cytosol] -> H2O [cytosol] + 2 H+ [extracellular space] + Menaquinone 8 [cytosol] + Nitrite [cytosol] | several | 1.7.99.4 | 451516.9.2486_3.peg or 451516.9.2487_4.peg or 451516.9.2488_2.peg or 451516.9.2489_1.peg | -
Trimethylamine N-oxide reductase (menaquinol 8) | H+ + Menaquinol 8 + Trimethylamine N-oxide -> H2O + Menaquinone 8 + trimethylamine | cytosol | 1.6.6.9 | - | -
NADH dehydrogenase (demethylmenaquinone-8 & 0 protons) | 2-Demethylmenaquinone 8 + H+ + NADH -> 2-Demethylmenaquinol 8 + NAD+ | cytosol | 1.6.5.3 | (USA300HOU_RS04665 or USA300HOU_RS04650) or USA300HOU_RS02275 | -
Trimethylamine N-oxide reductase (demethylmenaquinol 8) | 2-Demethylmenaquinol 8 + H+ + Trimethylamine N-oxide -> 2-Demethylmenaquinone 8 + H2O + trimethylamine | cytosol | 1.6.6.9 | - | -

Genes: USA300HOU_RS11360, USA300HOU_RS11355, USA300HOU_RS11375, USA300HOU_RS11365, USA300HOU_RS11370, 451516.9.1057_10.peg, 451516.9.1058_9.peg, 451516.9.1059_11.peg, 451516.9.1060_12.peg, 451516.9.1084.peg, 451516.9.1085_19.peg, USA300HOU_RS05410, USA300HOU_RS04650, USA300HOU_RS04665, USA300HOU_RS02275, 451516.9.2486_3.peg, 451516.9.2487_4.peg, 451516.9.2488_2.peg, 451516.9.2489_1.peg, 451516.9.2491_52.peg, 451516.9.2492_49.peg